# Cardiolipin Biosynthesis CL(16:0/22:6(4Z,7Z,10Z,13Z,16Z,19Z)/22:6(4Z,7Z,10Z,13Z,16Z,19Z)/22:5(7Z,10Z,13Z,16Z,19Z)) (SMP0068937, PW069950)

Organism: Mus musculus
Category: Metabolic

## Description
Cardiolipin (CL) is an important component of the inner mitochondrial membrane where it constitutes about 20% of the total lipid composition. It is essential for the optimal function of numerous enzymes that are involved in mitochondrial energy metabolism (Wikipedia). Cardiolipin biosynthesis occurs mainly in the mitochondria, but there also exists an alternative synthesis route for CDP-diacylglycerol that takes place in the endoplasmic reticulum. This second route may supplement this pathway. All membrane-localized enzymes are coloured dark green in the image. First, dihydroxyacetone phosphate (or glycerone phosphate) from glycolysis is used by the cytosolic enzyme glycerol-3-phosphate dehydrogenase [NAD(+)] to synthesize sn-glycerol 3-phosphate. Second, the mitochondrial outer membrane enzyme glycerol-3-phosphate acyltransferase esterifies an acyl-group to the sn-1 position of sn-glycerol 3-phosphate to form 1-acyl-sn-glycerol 3-phosphate (lysophosphatidic acid or LPA). Third, the enzyme 1-acyl-sn-glycerol-3-phosphate acyltransferase converts LPA into phosphatidic acid (PA or 1,2-diacyl-sn-glycerol 3-phosphate) by esterifying an acyl-group to the sn-2 position of the glycerol backbone. PA is then transferred to the inner mitochondrial membrane to continue cardiolipin synthesis. Fourth, magnesium-dependent phosphatidate cytidylyltransferase catalyzes the conversion of PA into CDP-diacylglycerol. Fifth, CDP-diacylglycerol--glycerol-3-phosphate 3-phosphatidyltransferase synthesizes phosphatidylglycerophosphate (PGP). Sixth, phosphatidylglycerophosphatase and protein-tyrosine phosphatase dephosphorylates PGP to form phosphatidylglycerol (PG). Last, cardiolipin synthase catalyzes the synthesis of cardiolipin by transferring a phosphatidyl group from a second CDP-diacylglycerol to PG. It requires a divalent metal cation cofactor.

## Proteins
Glycerol-3-phosphate acyltransferase 1, mitochondrial (Gpam, Q61586); Phosphatidylglycerophosphatase and protein-tyrosine phosphatase 1 (Ptpmt1, Q66GT5); CDP-diacylglycerol--glycerol-3-phosphate 3-phosphatidyltransferase, mitochondrial (Pgs1, Q8BHF7); Phosphatidate cytidylyltransferase 2 (Cds2, Q99L43); 1-acyl-sn-glycerol-3-phosphate acyltransferase epsilon (Agpat5, Q9D1E8); Cardiolipin synthase (CMP-forming) (Crls1, Q80ZM8); Glycerol-3-phosphate dehydrogenase [NAD(+)], cytoplasmic (Gpd1, P13707)

## Metabolites
CDP-DG(16:0/22:6(4Z,7Z,10Z,13Z,16Z,19Z)); CDP-DG(22:6(4Z,7Z,10Z,13Z,16Z,19Z)/22:5(7Z,10Z,13Z,16Z,19Z)); CL(16:0/22:6(4Z,7Z,10Z,13Z,16Z,19Z)/22:6(4Z,7Z,10Z,13Z,16Z,19Z)/22:5(7Z,10Z,13Z,16Z,19Z)); Coenzyme A; Cytidine monophosphate; Cytidine triphosphate; Dihydroxyacetone phosphate; Docosahexaenoyl-CoA; Glycerol 3-phosphate; Hydrogen Ion; LPA(16:0/0:0); NAD; NADH; PA(16:0/22:6(4Z,7Z,10Z,13Z,16Z,19Z)); PG(16:0/22:6(4Z,7Z,10Z,13Z,16Z,19Z)); PGP(16:0/22:6(4Z,7Z,10Z,13Z,16Z,19Z)); Palmityl-CoA; Phosphate; Pyrophosphate; Water

## Steps
1. NADH + Dihydroxyacetone phosphate + Hydrogen Ion => NAD + Glycerol 3-phosphate; catalysed by Glycerol-3-phosphate dehydrogenase [NAD(+)], cytoplasmic (Gpd1)
2. Palmityl-CoA + Glycerol 3-phosphate => Coenzyme A + LPA(16:0/0:0); catalysed by Glycerol-3-phosphate acyltransferase 1, mitochondrial (Gpam)
3. Docosahexaenoyl-CoA + LPA(16:0/0:0) => Coenzyme A + PA(16:0/22:6(4Z,7Z,10Z,13Z,16Z,19Z)); catalysed by 1-acyl-sn-glycerol-3-phosphate acyltransferase epsilon (Agpat5)
4. Transport: PA(16:0/22:6(4Z,7Z,10Z,13Z,16Z,19Z)) [Mitochondrial Outer Membrane] => PA(16:0/22:6(4Z,7Z,10Z,13Z,16Z,19Z)) [Mitochondrial Inner Membrane]
5. Cytidine triphosphate + PA(16:0/22:6(4Z,7Z,10Z,13Z,16Z,19Z)) => CDP-DG(16:0/22:6(4Z,7Z,10Z,13Z,16Z,19Z)) + Pyrophosphate; catalysed by Phosphatidate cytidylyltransferase 2 (Cds2); EC 2.7.7.41
6. CDP-DG(16:0/22:6(4Z,7Z,10Z,13Z,16Z,19Z)) + Glycerol 3-phosphate => Cytidine monophosphate + PGP(16:0/22:6(4Z,7Z,10Z,13Z,16Z,19Z)); catalysed by CDP-diacylglycerol--glycerol-3-phosphate 3-phosphatidyltransferase, mitochondrial (Pgs1); EC 2.7.8.5
7. Water + PGP(16:0/22:6(4Z,7Z,10Z,13Z,16Z,19Z)) => PG(16:0/22:6(4Z,7Z,10Z,13Z,16Z,19Z)) + Phosphate; catalysed by Phosphatidylglycerophosphatase and protein-tyrosine phosphatase 1 (Ptpmt1)
8. PG(16:0/22:6(4Z,7Z,10Z,13Z,16Z,19Z)) + CDP-DG(22:6(4Z,7Z,10Z,13Z,16Z,19Z)/22:5(7Z,10Z,13Z,16Z,19Z)) => CL(16:0/22:6(4Z,7Z,10Z,13Z,16Z,19Z)/22:6(4Z,7Z,10Z,13Z,16Z,19Z)/22:5(7Z,10Z,13Z,16Z,19Z)) + Cytidine monophosphate; catalysed by Cardiolipin synthase (CMP-forming) (Crls1)

## Linked pathways
Glycolysis via Dihydroxyacetone phosphate